Organism: Homo sapiens
Category: Metabolic

Description:
A triglyceride (TG, triacylglycerol, TAG, or triacylglyceride) is an ester derived from glycerol and three fatty acids. Triglycerides are the main constituents of body fat in humans and other animals, as well as vegetable fat. They are also present in the blood to enable the bidirectional transference of adipose fat and blood glucose from the liver, and are a major component of human skin oils. (Wikipedia) De novo biosynthesis of triglycerides is also known as the phosphatidic acid pathway, and it is mainly associated with the liver and adipose tissue. All membrane-localized enzymes are coloured dark green in the image. First, dihydroxyacetone phosphate (or glycerone phosphate) from glycolysis is used by the cytosolic enzyme glycerol-3-phosphate dehydrogenase [NAD(+)] to synthesize sn-glycerol 3-phosphate. Second, the mitochondrial outer membrane enzyme glycerol-3-phosphate acyltransferase esterifies an acyl-group to the sn-1 position of sn-glycerol 3-phosphate to form 1-acyl-sn-glycerol 3-phosphate (lysophosphatidic acid or LPA). The next three steps are localized to the endoplasmic reticulum membrane. The enzyme 1-acyl-sn-glycerol-3-phosphate acyltransferase converts LPA into phosphatidic acid (1,2-diacyl-sn-glycerol 3-phosphate) by esterifying an acyl-group to the sn-2 position of the glycerol backbone. Next, magnesium-dependent phosphatidate phosphatase catalyzes the conversion of phosphatidic acid into diacylglycerol. Last, the enzyme diacylglycerol O-acyltransferase synthesizes triacylglycerol from diacylglycerol and a fatty acyl-CoA.

Proteins:
Glycerol-3-phosphate acyltransferase 1, mitochondrial (GPAM, Q9HCL2); Glycerol-3-phosphate dehydrogenase [NAD(+)], cytoplasmic (GPD1, P21695); 1-acyl-sn-glycerol-3-phosphate acyltransferase alpha (AGPAT1, Q99943); Diacylglycerol O-acyltransferase 1 (DGAT1, O75907); Phosphatidate phosphatase LPIN1 (LPIN1, Q14693)

Metabolites:
Coenzyme A; DG(20:0/20:5(5Z,8Z,11Z,14Z,17Z)/0:0); Dihydroxyacetone phosphate; Docosahexaenoyl-CoA; Eicosanoyl-CoA; Eicosapentaenoyl-CoA; Glycerol 3-phosphate; Hydrogen Ion; LPA(20:0/0:0); NAD; NADH; PA(20:0/20:5(5Z,8Z,11Z,14Z,17Z)); Phosphate; TG(20:0/20:5(5Z,8Z,11Z,14Z,17Z)/22:6(4Z,7Z,10Z,13Z,16Z,19Z)); Water

Reactions:
1. NADH + Dihydroxyacetone phosphate + Hydrogen Ion => NAD + Glycerol 3-phosphate; enzyme: Glycerol-3-phosphate dehydrogenase [NAD(+)], cytoplasmic (GPD1)
2. Eicosanoyl-CoA + Glycerol 3-phosphate => Coenzyme A + LPA(20:0/0:0); enzyme: Glycerol-3-phosphate acyltransferase 1, mitochondrial (GPAM)
3. LPA(20:0/0:0) + Eicosapentaenoyl-CoA => Coenzyme A + PA(20:0/20:5(5Z,8Z,11Z,14Z,17Z)); enzyme: 1-acyl-sn-glycerol-3-phosphate acyltransferase alpha (AGPAT1)
4. Water + PA(20:0/20:5(5Z,8Z,11Z,14Z,17Z)) => Phosphate + DG(20:0/20:5(5Z,8Z,11Z,14Z,17Z)/0:0); enzyme: Phosphatidate phosphatase LPIN1 (LPIN1)
5. Docosahexaenoyl-CoA + DG(20:0/20:5(5Z,8Z,11Z,14Z,17Z)/0:0) => Coenzyme A + TG(20:0/20:5(5Z,8Z,11Z,14Z,17Z)/22:6(4Z,7Z,10Z,13Z,16Z,19Z)); enzyme: Diacylglycerol O-acyltransferase 1 (DGAT1)

Linked pathways:
Glycolysis via Dihydroxyacetone phosphate

References:
PMID 18238778, PMID 21873652, PMID 16214399, PMID 8944226, PMID 24549054, PMID 7772607, PMID 14702039, PMID 17974005

Pathway: De Novo Triacylglycerol Biosynthesis TG(20:0/20:5(5Z,8Z,11Z,14Z,17Z)/22:6(4Z,7Z,10Z,13Z,16Z,19Z)) (SMP0019431, PW020306)